One subsystem of AGORA 1.03 Serratia fonticola RB-25, a genome-scale metabolic model of Serratia fonticola RB-25: 46 reactions and 25 genes.

1. R07384
   CMP + 2 proton + Plasmenylethanolamine <=> 1-Alkenyl-2-acylglycerol + CDP-ethanolamine(1-)  (cytosol)
   Genes: g.214943.CDS.3505

2. Ethanolamine ammonia-lyase, EC 4.3.1.7
   Ethanolamine => acetaldehyde + Ammonium  (cytosol)
   Genes: g.214943.CDS.4426 or g.214943.CDS.2919

3. Ethanolamine phosphorylase
   Ethanolamine + hydrogenphosphate => (2-Aminoethyl)phosphonate + Hydrogen peroxide  (cytosol)
   Genes: g.214943.CDS.3983

4. glucosamine-1-phosphate N-acetyltransferase, EC 2.3.1.157, 2.3.1.4
   Acetyl-CoA + D-Glucosamine 1-phosphate => N-Acetyl-D-glucosamine 1-phosphate + Coenzyme A + proton  (cytosol)
   Genes: g.214943.CDS.2530 and g.214943.CDS.2530

5. glutamine synthetase (uaaAgld), EC 6.3.1.2
   ATP + Ammonium + Undecaprenyl-diphospho-N-acetylmuramoyl-(N-acetylglucosamine)-L-alanyl-D-glutamyl-L-lysyl-D-alanyl-D-alanine => ADP + proton + hydrogenphosphate + Undecaprenyl-diphospho-N-acetylmuramoyl-(N-acetylglucosamine)-L-alanyl-D-glutaminyl-L-lysyl-D-alanyl-D-alanine  (cytosol)
   Genes: g.214943.CDS.2182

6. Hexadecanoyl(palmitoyl)-glycerol-3-phosphate O-acyltransferase
   Glycerol 3-phosphate + fa6coa,Iso-C16:0 CoA Isohexadecanoyl-CoA <=> 1-hexadecanoyl-sn-glycerol 3-phosphate + Coenzyme A  (cytosol)
   Genes: g.214943.CDS.1771 or (g.214943.CDS.1934 and g.214943.CDS.4618)

7. phosphoglucosamine mutase, EC 5.4.2.10
   D-Glucosamine 1-phosphate <=> D-Glucosamine 6-phosphate  (cytosol)
   Genes: g.214943.CDS.2884

8. Polyglycerol-phosphate alpha-glucosyltransferase
   Prenol-45n teichoic acid + 45 UDPglucose <=> 45 proton + Prenol-45n teichoic acid-glucose substituted + 45 UDP  (cytosol)
   Genes: g.214943.CDS.4243

9. Stearoyl-glycerol-3-phosphate O-acyltransferase
   Glycerol 3-phosphate + Stearoyl-CoA (n-C18:0CoA) => 1-octadecanoyl-sn-glycerol 3-phosphate + Coenzyme A  (cytosol)
   Genes: g.214943.CDS.1771 or (g.214943.CDS.4618 and g.214943.CDS.1934)

10. Tetradecanoyl-CoA(myristoyl)-glycerol-3-phosphate O-acyltransferase
   Glycerol 3-phosphate + Tetradecanoyl-CoA (n-C14:0CoA) <=> 1-tetradecanoyl-sn-glycerol 3-phosphate + Coenzyme A  (cytosol)
   Genes: g.214943.CDS.1771 or (g.214943.CDS.1934 and g.214943.CDS.4618)

11. dTDP-4-amino-4,6-dideoxy-D-glucose acetyltransferase, EC 2.3.1.210
   Acetyl-CoA + dTDP-4-amino-4,6-dideoxy-D-galactose => Coenzyme A + dTDP-4-acetamido-4,6-dideoxy-D-galactose + proton  (cytosol)
   Genes: g.214943.CDS.2965

12. DTDP-4-Dehydrorhamnose 3, 5-Epimerase, EC 5.1.3.13
   dTDP-4-dehydro-6-deoxy-alpha-D-glucose(2-) => dTDP-4-dehydro-6-deoxy-L-mannose(2-)  (cytosol)
   Genes: unknown gene

13. Myristoyl-lipoteichoic acid synthesis n=24 linked glucose substituted
   Myristoyllipoteichoic acid (n=24), linked, unsubstituted + 24 UDPglucose <=> 24 proton + Myristoyllipoteichoic acid (n=24), linked, glucose substituted + 24 UDP  (cytosol)
   Genes: g.214943.CDS.4243

14. Palmitoyl-lipoteichoic acid synthesis n=24 linked glucose substituted
   Palmitoyllipoteichoic acid (n=24), linked, unsubstituted + 24 UDPglucose <=> 24 proton + Palmitoyllipoteichoic acid (n=24), linked, glucose substituted + 24 UDP  (cytosol)
   Genes: g.214943.CDS.4243

15. Stearoyl-lipoteichoic acsd synthesis n=24 linked glucose substituted
   Stearoyllipoteichoic acid (n=24), linked, unsubstituted + 24 UDPglucose <=> 24 proton + Stearoyllipoteichoic acid (n=24), linked, glucose substituted + 24 UDP  (cytosol)
   Genes: g.214943.CDS.4243

16. Anteisopentadecanoyl-lipoteichoic acid synthesis n=24 linked glucose substituted
   Anteisopentadecanoyllipoteichoic acid (n=24), linked, unsubstituted + 24 UDPglucose <=> Anteisopentadecanoyllipoteichoic acid (n=24), linked, glucose substituted + 24 proton + 24 UDP  (cytosol)
   Genes: g.214943.CDS.4243

17. Anteisoheptadecanoyl-lipoteichoic acid synthesis n=24 linked glucose substituted
   Anteisoheptadecanoyllipoteichoic acid (n=24), linked, unsubstituted + 24 UDPglucose <=> Anteisoheptadecanoyllipoteichoic acid (n=24), linked, glucose substituted + 24 proton + 24 UDP  (cytosol)
   Genes: g.214943.CDS.4243

18. Isotetradecanoyl-lipoteichoic acid synthesis n=24 linked glucose substituted
   Isotetradecanoyllipoteichoic acid (n=24), linked, unsubstituted + 24 UDPglucose <=> 24 proton + Isotetradecanoyllipoteichoic acid (n=24), linked, glucose substituted + 24 UDP  (cytosol)
   Genes: g.214943.CDS.4243

19. Isopentadecanoyl-lipoteichoic acid synthesis n=24 linked glucose substituted
   Isopentadecanoyllipoteichoic acid (n=24), linked, unsubstituted + 24 UDPglucose <=> 24 proton + Isopentadecanoyllipoteichoic acid (n=24), linked, glucose substituted + 24 UDP  (cytosol)
   Genes: g.214943.CDS.4243

20. Isohexadecanoyl-lipoteichoic acid synthesis n=24 linked glucose substituted
   Isohexadecanoyllipoteichoic acid (n=24), linked, unsubstituted + 24 UDPglucose <=> 24 proton + Isohexadecanoyllipoteichoic acid (n=24), linked, glucose substituted + 24 UDP  (cytosol)
   Genes: g.214943.CDS.4243

21. Isoheptadecanoyl-lipoteichoic acid synthesis n=24 linked glucose substituted
   Isoheptadecanoyllipoteichoic acid (n=24), linked, unsubstituted + 24 UDPglucose <=> 24 proton + Isoheptadecanoyllipoteichoic acid (n=24), linked, glucose substituted + 24 UDP  (cytosol)
   Genes: g.214943.CDS.4243

22. myristoyl-lipoteichoic acid synthesis (n=24), linked, N-acetylglucosamine substituted
   Myristoyllipoteichoic acid (n=24), linked, unsubstituted + 24 UDP-N-acetyl-alpha-D-glucosamine(2-) <=> 24 proton + Myristoyllipoteichoic acid (n=24), linked, N-acetyl-D-glucosamine + 24 UDP  (cytosol)
   Genes: g.214943.CDS.2992 or g.214943.CDS.4382

23. palmitoyl-lipoteichoic acid synthesis (n=24), linked, N-acetylglucosamine substituted
   Palmitoyllipoteichoic acid (n=24), linked, unsubstituted + 24 UDP-N-acetyl-alpha-D-glucosamine(2-) <=> 24 proton + Palmitoyllipoteichoic acid (n=24), linked, N-acetyl-D-glucosamine + 24 UDP  (cytosol)
   Genes: g.214943.CDS.4382 or g.214943.CDS.2992

24. stearoyl-lipoteichoic acid synthesis (n=24), linked, N-acetylglucosamine substituted
   Stearoyllipoteichoic acid (n=24), linked, unsubstituted + 24 UDP-N-acetyl-alpha-D-glucosamine(2-) <=> 24 proton + Stearoyllipoteichoic acid (n=24), linked, N-acetyl-D-glucosamine + 24 UDP  (cytosol)
   Genes: g.214943.CDS.2992 or g.214943.CDS.4382

25. anteisopentadecanoyl-lipoteichoic acid synthesis (n=24), linked, N-acetylglucosamine substituted
   Anteisopentadecanoyllipoteichoic acid (n=24), linked, unsubstituted + 24 UDP-N-acetyl-alpha-D-glucosamine(2-) <=> Anteisopentadecanoyllipoteichoic acid (n=24), linked, N-acetyl-D-glucosamine + 24 proton + 24 UDP  (cytosol)
   Genes: g.214943.CDS.4382 or g.214943.CDS.2992

26. anteisoheptadecanoyl-lipoteichoic acid synthesis (n=24), linked, N-acetylglucosamine substituted
   Anteisoheptadecanoyllipoteichoic acid (n=24), linked, unsubstituted + 24 UDP-N-acetyl-alpha-D-glucosamine(2-) <=> Anteisoheptadecanoyllipoteichoic acid (n=24), linked, N-acetyl-D-glucosamine + 24 proton + 24 UDP  (cytosol)
   Genes: g.214943.CDS.4382 or g.214943.CDS.2992

27. isotetradecanoyl-lipoteichoic acid synthesis (n=24), linked, N-acetylglucosamine substituted
   Isotetradecanoyllipoteichoic acid (n=24), linked, unsubstituted + 24 UDP-N-acetyl-alpha-D-glucosamine(2-) <=> 24 proton + Isotetradecanoyllipoteichoic acid (n=24), linked, N-acetyl-D-glucosamine + 24 UDP  (cytosol)
   Genes: g.214943.CDS.4382 or g.214943.CDS.2992

28. isopentadecanoyl-lipoteichoic acid synthesis (n=24), linked, N-acetylglucosamine substituted
   Isopentadecanoyllipoteichoic acid (n=24), linked, unsubstituted + 24 UDP-N-acetyl-alpha-D-glucosamine(2-) <=> 24 proton + Isopentadecanoyllipoteichoic acid (n=24), linked, N-acetyl-D-glucosamine + 24 UDP  (cytosol)
   Genes: g.214943.CDS.2992 or g.214943.CDS.4382

29. isohexadecanoyl-lipoteichoic acid synthesis (n=24), linked, N-acetylglucosamine substituted
   Isohexadecanoyllipoteichoic acid (n=24), linked, unsubstituted + 24 UDP-N-acetyl-alpha-D-glucosamine(2-) <=> 24 proton + Isohexadecanoyllipoteichoic acid (n=24), linked, N-acetyl-D-glucosamine + 24 UDP  (cytosol)
   Genes: g.214943.CDS.2992 or g.214943.CDS.4382

30. isoheptadecanoyl-lipoteichoic acid synthesis (n=24), linked, N-acetylglucosamine substituted
   Isoheptadecanoyllipoteichoic acid (n=24), linked, unsubstituted + 24 UDP-N-acetyl-alpha-D-glucosamine(2-) <=> 24 proton + Isoheptadecanoyllipoteichoic acid (n=24), linked, N-acetyl-D-glucosamine + 24 UDP  (cytosol)
   Genes: g.214943.CDS.4382 or g.214943.CDS.2992

31. UDP-N-acetylenolpyruvoylglucosamine reductase, EC 1.3.1.98
   proton + Nicotinamide adenine dinucleotide phosphate - reduced + UDP-N-acetyl-3-O-(1-carboxyvinyl)-D-glucosamine => Nicotinamide adenine dinucleotide phosphate + UDP-N-acetylmuramate  (cytosol)
   Genes: g.214943.CDS.2163

32. UDP-N-acetylmuramoyl-L-alanine synthetase, EC 6.3.2.8
   L-alanine + ATP + UDP-N-acetylmuramate => ADP + proton + hydrogenphosphate + UDP-N-acetylmuramoyl-L-alanine  (cytosol)
   Genes: g.214943.CDS.3112

33. UDP-N-acetylmuramoyl-L-alanyl-D-glutamate synthetase, EC 6.3.2.9
   ATP + D-Glutamate + UDP-N-acetylmuramoyl-L-alanine => ADP + proton + hydrogenphosphate + UDP-N-acetylmuramoyl-L-alanyl-D-glutamate  (cytosol)
   Genes: g.214943.CDS.3890

34. UDP-N-acetylmuramoyl-L-alanyl-D-glutamyl-meso-2,6-diaminopimelate synthetase, EC 6.3.2.13
   meso-2,6-Diaminoheptanedioate + ATP + UDP-N-acetylmuramoyl-L-alanyl-D-glutamate => ADP + proton + hydrogenphosphate + UDP-N-acetylmuramoyl-L-alanyl-D-gamma-glutamyl-meso-2,6-diaminopimelate  (cytosol)
   Genes: g.214943.CDS.3314

35. UDP-N-acetylmuramoyl-L-alanyl-D-glutamyl-meso-2,6-diaminopimeloyl-D-alanyl-D-alanine synthetase, EC 6.3.2.10
   D-Alanyl-D-alanine + ATP + UDP-N-acetylmuramoyl-L-alanyl-D-gamma-glutamyl-meso-2,6-diaminopimelate => ADP + proton + hydrogenphosphate + UDP-N-acetylmuramoyl-L-alanyl-D-glutamyl-meso-2,6-diaminopimeloyl-D-alanyl-D-alanine  (cytosol)
   Genes: g.214943.CDS.3657

36. phospho-N-acetylmuramoyl-pentapeptide-transferase (meso-2,6-diaminopimelate), EC 2.7.8.13
   Undecaprenyl phosphate + UDP-N-acetylmuramoyl-L-alanyl-D-glutamyl-meso-2,6-diaminopimeloyl-D-alanyl-D-alanine => Undecaprenyl-diphospho-N-acetylmuramoyl-L-alanyl-D-glutamyl-meso-2,6-diaminopimeloyl-D-alanyl-D-alanine + UMP  (cytosol)
   Genes: g.214943.CDS.3505

37. UDP-N-acetylglucosamine-N-acetylmuramyl-(pentapeptide)pyrophosphoryl-undecaprenol N-acetylglucosamine transferase, EC 2.4.1.227
   UDP-N-acetyl-alpha-D-glucosamine(2-) + Undecaprenyl-diphospho-N-acetylmuramoyl-L-alanyl-D-glutamyl-meso-2,6-diaminopimeloyl-D-alanyl-D-alanine => proton + Undecaprenyl-diphospho-N-acetylmuramoyl-(N-acetylglucosamine)-L-ala-D-glu-meso-2,6-diaminopimeloyl-D-ala-D-ala + UDP  (cytosol)
   Genes: g.214943.CDS.3725

38. glutamine synthetase (uaagmda), EC 6.3.1.2
   ATP + Ammonium + Undecaprenyl-diphospho-N-acetylmuramoyl-(N-acetylglucosamine)-L-ala-D-glu-meso-2,6-diaminopimeloyl-D-ala-D-ala => ADP + proton + hydrogenphosphate + Undecaprenyl-diphospho-N-acetylmuramoyl-(N-acetylglucosamine)-L-alanyl-D-glutaminyl-meso-2,6-diaminopimeloyl-D-alanyl-D-alanine  (cytosol)
   Genes: g.214943.CDS.2182

39. Peptidoglycan subunit synthesis
   Peptidoglycan polymer (n-1 subunits) + proton + Undecaprenyl-diphospho-N-acetylmuramoyl-(N-acetylglucosamine)-L-ala-D-glu-meso-2,6-diaminopimeloyl-D-ala-D-ala => Peptidoglycan polymer (n subunits) + carbon dioxide + Undecaprenyl diphosphate  (cytosol)
   Genes: g.214943.CDS.1813 or g.214943.CDS.2587 or g.214943.CDS.1549

40. undecaprenyl-diphosphatase
   Water + Undecaprenyl diphosphate => proton + hydrogenphosphate + Undecaprenyl phosphate  (cytosol)
   Genes: g.214943.CDS.1670

41. UDP-N-acetylglucosamine:undecaprenylphosphate N-acetylglucosamine -1-phosphate transferase
   UDP-N-acetyl-alpha-D-glucosamine(2-) + Undecaprenyl phosphate => UMP + Undecaprenyl diphospho N-acetyl-glucosamine  (cytosol)
   Genes: g.214943.CDS.2992 or g.214943.CDS.4382

42. phospho-N-acetylmuramoyl-pentapeptide-transferase (gamma-glutamate), EC 2.7.8.13
   UDP-N-acetylmuramoyl-L-alanyl-gamma-D-glutamyl-L-lysyl-D-alanyl-D-alanine + Undecaprenyl phosphate => Undecaprenyl-diphospho-N-acetylmuramoyl-L-alanyl-gamma-D-glutamyl-L-lysyl-D-alanyl-D-alanine + UMP  (cytosol)
   Genes: g.214943.CDS.3505

43. UDP-N-acetylglucosamine-N-acetylmuramyl-(pentapeptide)pyrophosphoryl-undecaprenol N-acetylglucosamine transferase, EC 2.4.1.227
   Undecaprenyl-diphospho-N-acetylmuramoyl-L-alanyl-gamma-D-glutamyl-L-lysyl-D-alanyl-D-alanine + UDP-N-acetyl-alpha-D-glucosamine(2-) => proton + Undecaprenyl-diphospho-N-acetylmuramoyl-(N-acetylglucosamine)-L-alanyl-gamma-D-glutamyl-L-lysyl-D-alanyl-D-alanine + UDP  (cytosol)
   Genes: g.214943.CDS.3725

44. glutamine synthetase (uaaGgla), EC 6.3.1.2, 6.3.5.-
   ATP + Ammonium + Undecaprenyl-diphospho-N-acetylmuramoyl-(N-acetylglucosamine)-L-alanyl-gamma-D-glutamyl-L-lysyl-D-alanyl-D-alanine => ADP + proton + hydrogenphosphate + Undecaprenyl-diphospho-N-acetylmuramoyl-(N-acetylglucosamine)-L-alanyl-D-isoglutaminyl-L-lysyl-D-alanyl-D-alanine  (cytosol)
   Genes: g.214943.CDS.2182

45. Undecaprenyl diphosphate synthase, EC 2.5.1, 2.5.1.31, 2.5.1.
   Farnesyl diphosphate + 8 Isopentenyl diphosphate => 8 Diphosphate + Undecaprenyl diphosphate  (cytosol)
   Genes: unknown gene

46. URFGTT, EC 2.1.1.163, 2.1.1.201
   2-Octaprenyl-6-methoxy-1,4-benzoquinone + S-Adenosyl-L-methionine => 2-Octaprenyl-3-methyl-6-methoxy-1,4-benzoquinone + S-Adenosyl-L-homocysteine + proton  (cytosol)
   Genes: g.214943.CDS.2836

Subsystem: Cell wall biosynthesis